Amino sugar and nucleotide sugar metabolism in Bacteroides fragilis YCH46
Subsystem of Bacteroides fragilis YCH46 (ModelSEED/ProjectNotebooks), a genome-scale metabolic model of Bacteroides fragilis YCH46. It holds 14 reactions and 38 genes.
The model file names no subsystems; reactions are grouped by the subsystem or pathway that their identifiers have in BiGG, VMH, KEGG or MetaCyc, so a group may be only a fragment of its pathway.

1. D-Glucosamine 1-phosphate 1,6-phosphomutase (rxn01485), EC 5.4.2.10
   D-Glucosamine1-phosphate ⇌ D-Glucosamine phosphate  (cytosol)
   Genes: peg_3951

2. D-Glucosamine-6-phosphate ketol-isomerase(deaminating) (rxn00552), EC 3.5.99.6
   H2O + D-Glucosamine phosphate → D-fructose-6-phosphate + NH3  (cytosol)
   Genes: peg_1036 or peg_3518

3. N-Acetyl-D-glucosamine-6-phosphate amidohydrolase (rxn01484), EC 3.5.1.25
   H2O + N-Acetyl-D-glucosamine 6-phosphate ⇌ Acetate + D-Glucosamine phosphate  (cytosol)
   Genes: peg_3127 or peg_3517

4. CTP:N-acylneuraminate cytidylyltransferase (rxn00827), EC 2.7.7.43
   CTP + Neu5Ac → CMP-N-acetylneuraminate + PPi  (cytosol)
   Genes: peg_2291

5. CDPglucose 4,6-hydro-lyase (rxn01750), EC 4.2.1.45
   CDP-glucose → CDP-4-dehydro-6-deoxy-D-glucose + H2O  (cytosol)
   Genes: peg_1330

6. UDP-N-acetyl-D-glucosamine 2-epimerase (rxn00292), EC 3.2.1.183, 5.1.3.14
   H2O + UDP-N-acetylglucosamine ⇌ UDP + N-Acetyl-D-mannosamine  (cytosol)
   Genes: peg_1352 or peg_3710 or peg_4497 or peg_2651 or peg_823 or peg_2936 or peg_831

7. N-Acyl-D-glucosamine 2-epimerase (rxn00897), EC 2.7.1.59, 5.1.3.8
   N-Acetyl-D-glucosamine ⇌ N-Acetyl-D-mannosamine  (cytosol)
   Genes: peg_3582 or peg_2168 or peg_612

8. N-Acetylneuraminate pyruvate-lyase (rxn01322), EC 2.7.1.59, 4.1.3.3, 4.2.1.66
   Neu5Ac ⇌ Pyruvate + N-Acetyl-D-mannosamine  (cytosol)
   Genes: peg_2167

9. UDP-N-acetyl-D-glucosamine 4-epimerase (rxn00295), EC 5.1.3.2, 5.1.3.7
   UDP-N-acetylglucosamine ⇌ UDP-N-acetyl-D-galactosamine  (cytosol)
   Genes: peg_2654 or peg_1344 or peg_2933 or peg_2959 or peg_3701

10. UDP-N-acetyl-D-glucosamine 2-epimerase (rxn00297), EC 5.1.3.14
   UDP-N-acetylglucosamine ⇌ UDP-N-acetyl-D-mannosamine  (cytosol)
   Genes: peg_1352 or peg_3710 or peg_4497 or peg_2651 or peg_823 or peg_2936 or peg_831

11. Phosphoenolpyruvate:UDP-N-acetyl-D-glucosamine (rxn00461), EC 2.5.1.7
   UDP-N-acetylglucosamine + Phosphoenolpyruvate ⇌ H+ + UDP-N-acetylglucosamine enolpyruvate + Phosphate  (cytosol)
   Genes: peg_3756

12. UDP-N-acetylmuramate:NADP+ oxidoreductase (rxn02285), EC 1.1.1.158, 1.3.1.98
   H+ + UDP-N-acetylglucosamine enolpyruvate + NADPH → NADP + UDP-MurNAc  (cytosol)
   Genes: peg_3210

13. Hexosaminidase (rxn00016), EC 3.2.1.52
   H2O + Chitobiose ⇌ 2 N-Acetyl-D-glucosamine  (cytosol)
   Genes: peg_3872 or peg_2296 or peg_3054 or peg_470 or peg_2290 or peg_3061 or peg_3051 or peg_4086 or peg_1738 or peg_2294 or peg_775 or peg_1108

14. ATP:N-acetyl-D-glucosamine 6-phosphotransferase (rxn00892), EC 2.7.1.59
   N-Acetyl-D-glucosamine + ATP ⇌ ADP + N-Acetyl-D-glucosamine 6-phosphate  (cytosol)
   Genes: GAP